# Cardiolipin Biosynthesis CL(12:0/15:0/i-19:0/i-20:0) (SMP0190590)

Organism: Homo sapiens
Category: Metabolite Pathway / Metabolic

## Description
Cardiolipin (CL) is an important component of the inner mitochondrial membrane where it constitutes about 20% of the total lipid composition. It is essential for the optimal function of numerous enzymes that are involved in mitochondrial energy metabolism (Wikipedia). Cardiolipin biosynthesis occurs mainly in the mitochondria, but there also exists an alternative synthesis route for CDP-diacylglycerol that takes place in the endoplasmic reticulum. This second route may supplement this pathway. All membrane-localized enzymes are coloured dark green in the image. First, dihydroxyacetone phosphate (or glycerone phosphate) from glycolysis is used by the cytosolic enzyme glycerol-3-phosphate dehydrogenase [NAD(+)] to synthesize sn-glycerol 3-phosphate. Second, the mitochondrial outer membrane enzyme glycerol-3-phosphate acyltransferase esterifies an acyl-group to the sn-1 position of sn-glycerol 3-phosphate to form 1-acyl-sn-glycerol 3-phosphate (lysophosphatidic acid or LPA). Third, the enzyme 1-acyl-sn-glycerol-3-phosphate acyltransferase converts LPA into phosphatidic acid (PA or 1,2-diacyl-sn-glycerol 3-phosphate) by esterifying an acyl-group to the sn-2 position of the glycerol backbone. PA is then transferred to the inner mitochondrial membrane to continue cardiolipin synthesis. Fourth, magnesium-dependent phosphatidate cytidylyltransferase catalyzes the conversion of PA into CDP-diacylglycerol. Fifth, CDP-diacylglycerol--glycerol-3-phosphate 3-phosphatidyltransferase synthesizes phosphatidylglycerophosphate (PGP). Sixth, phosphatidylglycerophosphatase and protein-tyrosine phosphatase dephosphorylates PGP to form phosphatidylglycerol (PG). Last, cardiolipin synthase catalyzes the synthesis of cardiolipin by transferring a phosphatidyl group from a second CDP-diacylglycerol to PG. It requires a divalent metal cation cofactor.

## Proteins
Glycerol-3-phosphate dehydrogenase [NAD(+)], cytoplasmic (GPD1, P21695); 1-Acyl-sn-glycerol-3-phosphate acyltransferase epsilon (AGPAT5, Q9NUQ2); Phosphatidate cytidylyltransferase 2 (CDS2, O95674); CDP-diacylglycerol--glycerol-3-phosphate 3-phosphatidyltransferase, mitochondrial (PGS1, Q32NB8); Phosphatidylglycerophosphatase and protein-tyrosine phosphatase 1 (PTPMT1, Q8WUK0); Cardiolipin synthase (CRLS1, Q9UJA2); Glycerol-3-phosphate acyltransferase

## Genes in the diagram
GPAM

## Metabolites
CDP-DG(12:0/15:0); CDP-DG(i-19:0/i-20:0); Coenzyme A; Cytidine monophosphate; Cytidine triphosphate; Dihydroxyacetone phosphate; Glycerol 3-phosphate; Hydrogen Ion; Lauroyl-CoA; LysoPA(12:0/0:0); NAD; NADH; PA(12:0/15:0); Pentadecanoyl-CoA; PG(16:0/16:0); PGP(12:0/15:0); Phosphate; Pyrophosphate; Water

## Reactions among these elements
1. Dihydroxyacetone phosphate + NADH => Glycerol 3-phosphate + NAD; catalyst: Glycerol-3-phosphate dehydrogenase [NAD(+)], cytoplasmic (GPD1)
2. Lauroyl-CoA + Glycerol 3-phosphate => Coenzyme A + LysoPA(12:0/0:0); catalyst: Glycerol-3-phosphate acyltransferase (GPAM), glycerol-3-phosphate acyltransferase

## References
PMID 16678169, PMID 21173190, PMID 22409430, PMID 16460752, PMID 24549054, PMID 7772607, PMID 14702039, PMID 17974005